Nucleotide salvage pathway in Bacteroides fragilis 638R
Subsystem of AGORA 1.03 Bacteroides fragilis 638R, a genome-scale metabolic model of Bacteroides fragilis 638R. It holds 4 reactions and 3 genes.

1. Adenine Phosphoribosyltransferase (ADPT), EC 2.4.2.7, 2.4.2.8
   Adenine + 5-Phospho-alpha-D-ribose 1-diphosphate => AMP + Diphosphate  (cytosol)
   Genes: 862962.26.peg.98

2. Guanine Phosphoribosyltransferase (GUAPRT), EC 2.4.2.22, 2.4.2.7, 2.4.2.8
   Guanine + 5-Phospho-alpha-D-ribose 1-diphosphate => GMP + Diphosphate  (cytosol)
   Genes: 862962.26.peg.1118

3. Hypoxanthine Phosphoribosyltransferase (Hypoxanthine) (HXPRT), EC 2.4.2.8
   Hypoxanthine + 5-Phospho-alpha-D-ribose 1-diphosphate => IMP + Diphosphate  (cytosol)
   Genes: 862962.26.peg.1118

4. uracil phosphoribosyltransferase (UPPRT), EC 2.4.2.9
   5-Phospho-alpha-D-ribose 1-diphosphate + uracil => Diphosphate + UMP  (cytosol)
   Genes: 862962.26.peg.4522

Genes: 862962.26.peg.98, 862962.26.peg.1118, 862962.26.peg.4522